L_lactis_310 (DriesClose/Validation-PaRMMoSaHN): avenanthramide biosynthesis
Organism: an organism or community that the file does not name
3 reactions and 1 gene.

1. S-Adenosyl-L-methionine:caffeoyl-CoA 3-O-methyltransferase, EC 2.1.1.104
   S-Adenosyl-L-methionine + Caffeoyl-CoA <=> H+ + S-Adenosyl-homocysteine + Feruloyl-CoA  (cytosol)
   Genes: MAHDIM_09730
   KEGG R01942; MetaNetX MNXR107243

2. S-adenosyl-L-methionine:caffeoyl-CoA 3-O-methyltransferase, EC 2.1.1.104
   S-Adenosyl-L-methionine + 5-Hydroxyferuloyl-CoA <=> 2 H+ + S-Adenosyl-homocysteine + Sinapoyl-CoA  (cytosol)
   Genes: MAHDIM_09730
   KEGG R06578; MetaNetX MNXR110365

3. Ferulate:CoA ligase (AMP-forming), EC 6.2.1.34
   ATP + CoA + Ferulate => PPi + H+ + AMP + Feruloyl-CoA  (cytosol)
   KEGG R02194; MetaNetX MNXR99582